Unassigned in Curtobacterium flaccumfaciens UCD AKU
Subsystem of AGORA2 Curtobacterium flaccumfaciens UCD AKU, a genome-scale metabolic model of Curtobacterium flaccumfaciens UCD AKU, version 2.01. It holds 6 reactions and 5 genes.

1. Oxaloacetate Decarboxylase, EC 1.1.1.38, 1.1.1.40, 4.1.1.-, 4.1.1.3
   H+ + Oxaloacetate → CO2 + Pyruvate  (cytosol)
   Genes: g.31863.CDS.362

2. Propanoate:CoA ligase (AMP-forming) irreversible
   ATP + H+ + Propionate → Propinol adenylate + Diphosphate  (cytosol)
   Genes: g.31863.CDS.1053 or g.31863.CDS.3408

3. Propinol Adenylate:Coa Ligase (AMP-Forming) Ec:6.2.1.17 Ec:6.2.1.1
   Propinol adenylate + CoA ⇌ AMP + H+ + Propanoyl-CoA  (cytosol)
   Genes: g.31863.CDS.1053 or g.31863.CDS.3408

4. ATP:(R)-Glycerate 3-Phosphotransferase Ec:2.7.1.31
   ATP + D-glycerate → 3-Phospho-D-glycerate + ADP + H+  (cytosol)
   Genes: g.31863.CDS.2701

5. Isocitrate:NADP+ Oxidoreductase (Decarboxylating) Ec:1.1.1.42
   Isocitrate + NADP+ ⇌ oxalatosuccinate(3-) + H+ + NADPH  (cytosol)
   Genes: g.31863.CDS.753

6. Oxalosuccinate:NADP+ Oxidoreductase (Decarboxylating) Ec:1.1.1.42
   oxalatosuccinate(3-) + H+ → 2-Oxoglutarate + CO2  (cytosol)
   Genes: g.31863.CDS.753

Genes: g.31863.CDS.362, g.31863.CDS.753, g.31863.CDS.1053, g.31863.CDS.3408, g.31863.CDS.2701